Starch and sucrose metabolism in Eremococcus coleocola ACS-139-V-Col8
Subsystem of 908337.3 (emmamglass/ProbioticsAndWomensHealth), a genome-scale metabolic model of Eremococcus coleocola ACS-139-V-Col8. It holds 8 reactions and 12 genes.
The model file names no subsystems; reactions are grouped by the subsystem or pathway that their identifiers have in BiGG, VMH, KEGG or MetaCyc, so a group may be only a fragment of its pathway.
The model names genes by KEGG entries, such as axl:AXY_17360. These are probably homologs, not this organism's own genes.

1. 1,4-alpha-D-Glucan:orthophosphate alpha-D-glucosyltransferase, EC 2.4.1.1
   Glucose-1-phosphate + Amylose <-> Starch + Phosphate  (cytosol)
   Genes: axl:AXY_17360 or srq:SR187_5610 or adc:FOC79_01450 or bbev:BBEV_0319 or bha:BH3697 or adc:FOC79_01445

2. Hexokinase, EC 2.7.1.1, 2.7.1.4
   FRUCTOSE + ATP <-> ADP + H+ + 6-O-phosphonato-beta-D-fructofuranose  (cytosol)
   Genes: san:gbs1733

3. D-Glucoside glucohydrolase, EC 3.2.1.21
   D-Glucoside + H2O <-> ROH + D-Glucose  (cytosol)
   Genes: noa:BKM31_32915

4. Cellobiose Glucohydrolase, EC 3.2.1.21
   CELB + H2O <-> 2 beta-D-Glucose  (cytosol)
   Genes: noa:BKM31_32915

5. beta-D-Glucose 1-phosphate 1,6-phosphomutase, EC 5.4.2.6
   beta-D-Glucose 1-phosphate <-> beta-D-Glucose 6-phosphate  (cytosol)
   Genes: fpal:HYN49_12570

6. rxn11965, EC 2.7.1.69
   TRHL + Protein N-pros-phosphohistidine <-> Trehalose 6-phosphate + Protein histidine  (cytosol)
   Genes: avs:AWM76_09630

7. Alpha,Alpha-Trehalose-6-Phosphate Phosphoglucohydrolase, EC 3.2.1.122
   H2O + Trehalose 6-phosphate <-> ALPHA-D-GLUCOSE + 6-O-phosphonato-alpha-D-glucopyranose  (cytosol)
   Genes: adc:FOC79_04155

8. Protein-N(pai)-phosphohistidine:sugar N(pai)-phosphotransferase, EC 2.7.1.69
   Maltose + Protein N-pros-phosphohistidine <-> maltose-6-phosphate + Protein histidine  (cytosol)
   Genes: marr:BKP56_00135